Pathway: Peroxisome - Colwellia sp. MT41
KEGG pathway com04146
Organism: Colwellia sp. MT41 (Prokaryotes > Bacteria > other Gammaproteobacteria > Colwellia)
The steps and any description are KEGG's general ones. This genome's genes are matched to them by orthology.
Class: Cellular Processes > Transport and catabolism

Peroxisomes are essential organelles that play a key role in redox signalling and lipid homeostasis. They contribute to many crucial metabolic processes such as fatty acid oxidation, biosynthesis of ether lipids and free radical detoxification. The biogenesis of peroxisomes starts with the early peroxins PEX3, PEX16 and PEX19 and proceeds via several steps. The import of membrane proteins into peroxisomes needs PEX19 for recognition, targeting and insertion via docking at PEX3. Matrix proteins in the cytosol are recognized by peroxisomal targeting signals (PTS) and transported to the docking complex at the peroxisomal membrane. Peroxisomes' deficiencies lead to severe and often fatal inherited peroxisomal disorders (PD). PDs are usually classified in two groups. The first group is disorders of peroxisome biogenesis which include Zellweger syndrome, and the second group is single peroxisomal enzyme deficiencies.

[Genes]
- CMT41_04765: long-chain fatty acid--CoA ligase [K01897; EC 6.2.1.3]
- CMT41_12335: NADH pyrophosphatase [K03426; EC 3.6.1.22]
- CMT41_10220: alanine--glyoxylate aminotransferase [K00830; EC 2.6.1.44, 2.6.1.45, 2.6.1.51]
- CMT41_17590: alanine--glyoxylate aminotransferase [K00830; EC 2.6.1.44, 2.6.1.45, 2.6.1.51]
- CMT41_07820: isocitrate dehydrogenase [K00031; EC 1.1.1.42]
- CMT41_07825: isocitrate dehydrogenase [K00031; EC 1.1.1.42]
- CMT41_06150: hydroxymethylglutaryl-CoA lyase [K01640; EC 4.1.3.4]
- CMT41_05220: catalase [K03781; EC 1.11.1.6]
- CMT41_11850: superoxide dismutase [K04564; EC 1.15.1.1]
